Path2Models BMID000000142054: Xylene degradation
Organism: Lactobacillus casei (strain LC2W)
2 reactions and 2 genes.
The model assigns no subsystems; reactions are grouped by the KEGG pathway of their KEGG reaction, so a group may be only a fragment of its pathway. Arrows are two-way because the pipeline did not curate directions.

- H(+) + NADH(2-) + acetyl-CoA(4-) ⇌ CoA + acetaldehyde + NAD(+) in the intracellular. acetaldehyde:NAD+ oxidoreductase (CoA-acetylating) (EC 1.2.1.10), encoded by LC2W_0851.
- 2-Hydroxy-5-methyl-cis,cis-muconate ⇌ 5-methyl-2-oxo-3-hexene-1,6-dioate in the intracellular. 2-Hydroxy-5-methyl-cis,cis-muconate 2-Oxo-5-methyl-cis-muconate isomerase (EC 5.3.2.-), encoded by LC2W_1671.